Glycolysis / Gluconeogenesis in an organism or community that the file does not name
Subsystem of MGYG000316425.gff (ParkinsonLab/ChickenGIT_modeling), a genome-scale metabolic model of an organism or community that the file does not name. It holds 5 reactions.
The model file names no subsystems; reactions are grouped by the subsystem or pathway that their identifiers have in BiGG, VMH, KEGG or MetaCyc, so a group may be only a fragment of its pathway.

1. 2-phospho-D-glycerate hydro-lyase (phosphoenolpyruvate-forming) (rxn00459_c0), EC 4.2.1.11
   2-Phospho-D-glycerate <=> H2O + Phosphoenolpyruvate  (cytosol)

2. Ethanol:NADP+ oxidoreductase (rxn00536_c0), EC 1.1.1.2
   Ethanol + NADP <=> H+ + Acetaldehyde + NADPH  (cytosol)

3. beta-D-Glucose 6-phosphate ketol-isomerase (rxn02380_c0), EC 5.3.1.9
   beta-D-Glucose 6-phosphate <=> D-fructose-6-phosphate  (cytosol)

4. beta-D-Fructose 1,6-bisphosphate 1-phosphohydrolase (rxn15494_c0), EC 3.1.3.11
   H2O + 1,6-di-O-phosphonato-beta-D-fructofuranose => Phosphate + 6-O-phosphonato-beta-D-fructofuranose  (cytosol)

5. alpha-D-Glucose 1-phosphate 1,6-phosphomutase (rxn00704_c0), EC 5.4.2.2, 2.7.5.1
   Glucose-1-phosphate <=> D-glucose-6-phosphate  (cytosol)